NAD Metabolism in an organism or community that the file does not name
Subsystem of SRR9206014.asm1 (Gibbons-Lab/2021_microbiome_course_data), a genome-scale metabolic model of an organism or community that the file does not name. It holds 7 reactions and 7 genes.
The model file names no subsystems; reactions are grouped by the subsystem or pathway that their identifiers have in BiGG, VMH, KEGG or MetaCyc, so a group may be only a fragment of its pathway.

1. Deamino-NAD+ nucleotidohydrolase (DNADDP), EC 3.6.1.22, 3.6.1.9
   Deamino-NAD+ + H2O → AMP + 2 H+ + Nicotinate D-ribonucleotide  (cytosol)
   Genes: k141_42_404 or k141_52_351
   KEGG R03004; MetaNetX MNXR97624

2. 5'-nucleotidase (NT5C), EC 3.1.3.-, 3.1.3.5
   H2O + Nicotinate D-ribonucleotide → Nicotinate D-ribonucleoside + Phosphate  (cytosol)
   Genes: k141_20_58 or k141_23_131 or k141_51_53
   Rhea 30935, 30936; KEGG R03346; MetaNetX MNXR102027

3. Nicotinate-mononucleotide adenylyltransferase (NADS2), EC 6.3.5.1
   ATP + Deamino-NAD+ + L-Glutamine + H2O → AMP + L-Glutamate + H+ + NAD+ + Diphosphate  (cytosol)
   Genes: k141_48_121
   Rhea 24384, 24385; KEGG R00257; MetaNetX MNXR97678

4. Nicotinamide ribonucleotide phosphohydrolase (NMNHYD), EC 3.1.3.-, 3.1.3.5
   H2O + NMN → Phosphate + N Ribosylnicotinamide  (cytosol)
   Genes: k141_20_58 or k141_23_131 or k141_51_53
   Rhea 30815, 30816; KEGG R02323; MetaNetX MNXR101970

5. Purine nucleoside phosphorylase (PNP), EC 2.4.2.1
   Phosphate + N Ribosylnicotinamide ⇌ H+ + Nicotinamide + Alpha-D-Ribose 1-phosphate  (cytosol)
   Genes: k141_26_341
   KEGG R02294; MetaNetX MNXR103048

6. NMN synthetase (NMNS), EC 2.4.2.12
   H+ + Nicotinamide + 5-Phospho-alpha-D-ribose 1-diphosphate → NMN + Diphosphate  (cytosol)
   Rhea 16149, 16150; KEGG R01271; MetaNetX MNXR101911

7. Nucleotide phosphatase (NP1), EC 2.4.2.1
   H+ + Nicotinate + Alpha-D-Ribose 1-phosphate → Nicotinate D-ribonucleoside + Phosphate  (cytosol)
   Genes: k141_26_341
   KEGG R02295; MetaNetX MNXR102011